One subsystem of Path2Models BMID000000142040, a genome-scale metabolic model of Thermotoga petrophila (strain RKU-1 / ATCC BAA-488 / DSM 13995): 1 reaction and 1 gene.
The model assigns no subsystems; reactions are grouped by the KEGG pathway of their KEGG reaction, so a group may be only a fragment of its pathway. Arrows are two-way because the pipeline did not curate directions.

reaction | equation | compartment | EC | gene rule | PMID
FMNH2:NAD+ oxidoreductase | 2 H(+) + NADH(2-) + flavin mononucleotide ⇌ FMNH2 + NAD(+) | intracellular | 1.5.1.-, 1.5.1.29, 1.5.1.39, 1.5.1.41, 1.5.1.42 | MetaCyc_GHJI_506_MONOMER | -

Subsystem: Biosynthesis of type II polyketide products